AGORA2 Salmonella enterica subsp enterica serovar Newport str Shandong 3: NAD metabolism
Organism: Salmonella enterica subsp enterica serovar Newport str Shandong 3
19 reactions and 30 genes.

- L-aspartate + H2O + O2 → Hydrogen peroxide + Ammonium + Oxaloacetate in the cytosol. L-aspartate oxidase (EC 1.4.3.16), encoded by WP_000989165.1 or G207_RS39385.
- L-aspartate + Fumarate → H+ + Iminoaspartate + Succinate in the cytosol. L-aspartate oxidase (EC 1.4.3.16), no gene assigned.
- Dihydroxyacetone phosphate + Iminoaspartate → 2 H2O + phosphate + quinolinate(2-) in the cytosol. quinolinate synthase (EC 4.1.99.-), encoded by 1275977.3.1320.peg.
- 2 H+ + 5-Phospho-alpha-D-ribose 1-diphosphate + quinolinate(2-) → CO2 + Nicotinate D-ribonucleotide + Diphosphate in the cytosol. Nicotinate-Nucleotide Diphosphorylase (Carboxylating) (EC 2.4.2.19), encoded by 1275977.3.3741.peg.
- ATP + H+ + Nicotinate D-ribonucleotide → Deamino-NAD+ + Diphosphate in the cytosol. Nicotinate-Nucleotide Adenylyltransferase (EC 2.7.7.1, 2.7.7.18), encoded by 1275977.3.1426_4.peg.
- ATP + Deamino-NAD+ + Ammonium → AMP + H+ + NAD+ + Diphosphate in the cytosol. NAD synthase (nh3) (EC 6.3.1.5, 6.3.5.1), encoded by 1275977.3.778.peg.
- ATP + Deamino-NAD+ + L-glutamine + H2O → AMP + L-glutamate + H+ + NAD+ + Diphosphate in the cytosol. NAD Synthase (Glutamine-Hydrolysing) (EC 6.3.5.1), encoded by WP_000970062.1.
- 5,6-Dimethylbenzimidazole + Nicotinate D-ribonucleotide → N1-(5-Phospho-alpha-D-ribosyl)-5,6-dimethylbenzimidazole + H+ + Nicotinate in the cytosol. Nicotinate-nucleotide dimethylbenzimidazole phosphoribosyltransferase (EC 2.4.2.21), encoded by WP_001193983.1 or G207_RS42725.
- H+ + Nicotinate + 5-Phospho-alpha-D-ribose 1-diphosphate → Nicotinate D-ribonucleotide + Diphosphate in the cytosol. NAPRTase (EC 2.4.2.11), encoded by WP_000191406.1 or G207_RS29305.
- H2O + Nicotinate D-ribonucleotide → Nicotinate D-ribonucleoside + phosphate in the cytosol. Nicotinate D-Ribonucleotide Phosphohydrolase (EC 3.1.3.-, 3.1.3.5), encoded by G207_RS35885 or G207_RS40695 or G207_RS43460.
- H+ + Nicotinate + alpha-D-Ribose 1-phosphate ⇌ Nicotinate D-ribonucleoside + phosphate in the cytosol. nucleotide phosphatase (EC 2.4.2.1), encoded by G207_RS35575 or (WP_001119750.1 or WP_000224864.1).
- L-aspartate + O2 → Hydrogen peroxide + H+ + Iminoaspartate in the cytosol. L-aspartate oxidase (EC 1.4.3.16), encoded by 1275977.3.3257.peg.
- ATP + NAD+ → ADP + H+ + NADP+ in the cytosol. NAD Kinase (EC 2.7.1.23), encoded by G207_RS47985 or G207_RS44705.
- dTTP + NAD+ → dTDP + H+ + NADP+ in the cytosol. NAD kinase (dTTP) (EC 2.7.1.23), encoded by G207_RS44705 or G207_RS47985.
- ATP + H+ + NMN → NAD+ + Diphosphate in the cytosol. nicotinamide-nucleotide adenylyltransferase (EC 2.7.7.1, 2.7.7.18), encoded by G207_RS35625 or WP_000040079.1 or G207_RS30870.
- ADP + H+ + NMN → ATP + N-Ribosylnicotinamide in the cytosol. NMN phosphatase (EC 3.1.3.2), encoded by G207_RS35625 or G207_RS35945.
- phosphate + N-Ribosylnicotinamide ⇌ H+ + Nicotinamide + alpha-D-Ribose 1-phosphate in the cytosol. Purine-Nucleoside Phosphorylase (EC 2.4.2.-, 2.4.2.1), encoded by G207_RS35575 or (WP_001119750.1 or WP_000224864.1).
- H2O + Nicotinamide → Nicotinate + Ammonium in the cytosol. nicotinamidase (EC 3.5.1.19), encoded by G207_RS27870.
- NAD+ + NADPH ⇌ NADH + NADP+ in the cytosol. NAD(P) transhydrogenase (B-specific) (EC 1.6.1.1), encoded by (WP_001120789.1 or G207_RS43560) or G207_RS26985 or (WP_000014056.1 or G207_RS26980).

Genes: WP_000989165.1, G207_RS39385, 1275977.3.3257.peg, G207_RS47985, G207_RS44705, 1275977.3.778.peg, WP_000970062.1, WP_000191406.1, G207_RS29305, G207_RS35625, WP_000040079.1, G207_RS30870, G207_RS35945, G207_RS27870, 1275977.3.1426_4.peg, WP_001193983.1, G207_RS42725, 1275977.3.3741.peg, G207_RS35575, WP_001119750.1, WP_000224864.1, G207_RS35885, G207_RS40695, G207_RS43460, 1275977.3.1320.peg, WP_001120789.1, G207_RS43560, G207_RS26985, WP_000014056.1, G207_RS26980